A KEGG organism pathway
Organism: Erwinia pyrifoliae Ep1/96 (Prokaryotes > Bacteria > Enterobacteria > Erwinia)
Projected from a reference pathway through KEGG orthologs, so not all of it need apply to this organism.

[Reactions]
4-Hydroxy-2-oxopentanoate => Acetaldehyde. Acetaldehyde + Pyruvate <=> 4-Hydroxy-2-oxopentanoate (R00750, EC 4.1.3.39). Catalysed by 4-hydroxy 2-oxovalerate aldolase: EpC_04020.
Phenylpyruvate <=> L-Phenylalanine. L-Phenylalanine + 2-Oxoglutarate <=> Phenylpyruvate + L-Glutamate (R00694, EC 2.6.1.1, 2.6.1.57, 2.6.1.9). Catalysed by aspartate aminotransferase: aspC (EpC_22570); histidinol-phosphate aminotransferase: hisC (EpC_14180); aromatic-amino-acid transaminase: tyrB (EpC_33110).
D-Phenylalanine => Phenylpyruvate. D-Phenylalanine + H2O + Quinone <=> Phenylpyruvate + Ammonia + Hydroquinone (R01374, EC 1.4.5.1). Catalysed by D-amino-acid dehydrogenase: dadA (EpC_16220).
L-Phenylalanine => N-Acetyl-L-phenylalanine. Acetyl-CoA + L-Phenylalanine <=> CoA + N-Acetyl-L-phenylalanine (R00693, EC 2.3.1.53). Catalysed by L-phenylalanine/L-methionine N-acetyltransferase: EpC_34670.
L-Phenylalanine => 2-Phenylacetamide. L-Phenylalanine + Oxygen <=> 2-Phenylacetamide + CO2 (R00698, EC 1.11.1.21). Catalysed by catalase-peroxidase: katG (EpC_14820).

This pathway is Phenylalanine metabolism - Erwinia pyrifoliae Ep1/96.
KEGG pathway epy00360
Class: Metabolism > Amino acid metabolism
